Peptidoglycan biosynthesis in Streptomyces hygroscopicus subsp. jinggangensis TL01
Subsystem of Path2Models BMID000000142575, a genome-scale metabolic model of Streptomyces hygroscopicus subsp. jinggangensis TL01. It holds 14 reactions and 13 genes.
The model assigns no subsystems; reactions are grouped by the KEGG pathway of their KEGG reaction, so a group may be only a fragment of its pathway. Arrows are two-way because the pipeline did not curate directions.

reaction | equation | compartment | EC | gene rule | PMID
UDP-N-acetylmuramoyl-L-alanyl-D-glutamyl-meso-2,6-diaminoheptanedioate:D-alanyl-D-alanine ligase(ADP-forming) | H(+) + UDP-N-acetylmuramoyl-L-alanyl-D-glutamyl-6-carboxy-L-lysyl-D-alanyl-D-alanine + ADP + phosphate <-> UDP-N-acetylmuramoyl-L-alanyl-D-gamma-glutamyl-meso-2,6-diaminoheptanedioate(4-) + ATP + D-alanyl-D-alanine | intracellular | 6.3.2.10, 6.3.2.15 | SHJGH_3333 | -
D-alanine:D-alanine ligase (ADP-forming) | H(+) + D-alanyl-D-alanine + ADP + phosphate <-> 2 D-alanine zwitterion + ATP | intracellular | 6.3.2.4 | SHJGH_5919 or SHJGH_6432 | -
UDP-N-acetylmuramoyl-L-alanyl-D-glutamyl-L-lysine:alanyl-D-alanine ligase (ADP-forming) | H(+) + ADP + UDP-N-acetyl-alpha-D-muramoyl-L-alanyl-gamma-D-glutamyl-L-lysyl-D-alanyl-D-alanine + phosphate <-> ATP + D-alanyl-D-alanine + UDP-N-acetylmuramoyl-L-alanyl-D-gamma-glutamyl-L-lysine(3-) | intracellular | 6.3.2.10 | SHJGH_3333 | -
UDP-N-acetylmuramoyl-L-alanyl-D-glutamate:(L)-meso-2,6-diaminoheptanedioate gamma-ligase (ADP-forming) | H(+) + UDP-N-acetylmuramoyl-L-alanyl-D-gamma-glutamyl-meso-2,6-diaminoheptanedioate(4-) + ADP + phosphate <-> ATP + meso-2,6-diaminopimelic acid dizwitterion + UDP-N-acetylmuramoyl-L-alanyl-D-glutamate(4-) | intracellular | 6.3.2.13 | SHJGH_3334 | -
UDP-N-acetylmuramoyl-L-alanine:D-glutamate ligase(ADP-forming) | H(+) + ADP + phosphate + UDP-N-acetylmuramoyl-L-alanyl-D-glutamate(4-) <-> UDP-N-acetylmuramoyl-L-alaninate(3-) + ATP + D-glutamate | intracellular | 6.3.2.9 | SHJGH_3331 | -
UDP-N-acetylmuramate:L-alanine ligase (ADP-forming) | H(+) + UDP-N-acetylmuramoyl-L-alaninate(3-) + ADP + phosphate <-> ATP + L-alanine zwitterion + UDP-N-acetyl-alpha-D-muramate | intracellular | 6.3.2.8 | SHJGH_6882 | -
UDP-N-acetylmuramate:NADP+ oxidoreductase | H(+) + NADH(2-) + UDP-N-acetyl-3-O-(1-carboxylatovinyl)-alpha-D-glucosamine <-> UDP-N-acetyl-alpha-D-muramate + NAD(+) | intracellular | 1.1.1.158 | SHJGH_5530 | -
UDP-N-acetylmuramate:NADP+ oxidoreductase | H(+) + UDP-N-acetyl-3-O-(1-carboxylatovinyl)-alpha-D-glucosamine + NADPH <-> NADP(+) + UDP-N-acetyl-alpha-D-muramate | intracellular | 1.1.1.158 | SHJGH_5530 | -
undecaprenyl-diphosphate phosphohydrolase | H2O + Undecaprenyl diphosphate <-> H(+) + ditrans,octacis-undecaprenyl phosphate + phosphate | intracellular | 3.6.1.27 | SHJGH_2073 or SHJGH_2514 | -
UDPMurAc(oyl-L-Ala-D-gamma-Glu-L-Lys-D-Ala-D-Ala):undecaprenyl-phosphate phospho-N-acetylmuramoyl-pentapeptide-transferase | undecaprenyldiphosphonato-N-acetylmuramoyl-L-alanyl-D-gamma-glutamyl-L-lysyl-D-alanyl-D-alanine + UMP(2-) <-> UDP-N-acetyl-alpha-D-muramoyl-L-alanyl-gamma-D-glutamyl-L-lysyl-D-alanyl-D-alanine + ditrans,octacis-undecaprenyl phosphate | intracellular | 2.7.8.13 | SHJGH_3332 | -
UDP-N-acetylmuramoyl-L-alanyl-gamma-D-glutamyl-meso-2,6-diaminopimeloyl-D-alanyl-D-alanine:undecaprenyl-phosphate phospho-N-acetylmuramoyl-pentapeptide-transferase | UDP-N-acetylmuramoyl-L-alanyl-D-glutamyl-6-carboxy-L-lysyl-D-alanyl-D-alanine + ditrans,octacis-undecaprenyl phosphate <-> N-acetylmuramoyl-L-alanyl-D-glutamyl-meso-2,6-diaminopimelyl-D-alanyl-D-alanine-diphosphoundecaprenol + UMP(2-) | intracellular | 2.7.8.13 | SHJGH_3332 | -
UDP-N-acetyl-D-glucosamine:undecaprenyl-diphospho-N-acetylmuramoyl-L-alanyl-gamma-D-glutamyl-meso-2,6-diaminopimeloyl-D-alanyl-D-alanine 4-beta-N-acetylglucosaminlytransferase | H(+) + N-acetylmuramoyl-L-alanyl-D-glutamyl-meso-2,6-diaminopimelyl-D-alanyl-D-alanine-diphosphoundecaprenyl-N-acetylglucosamine + UDP <-> N-acetylmuramoyl-L-alanyl-D-glutamyl-meso-2,6-diaminopimelyl-D-alanyl-D-alanine-diphosphoundecaprenol + UDP-N-acetyl-alpha-D-glucosamine(2-) | intracellular | 2.4.1.227 | SHJGH_3329 | -
Phosphoenolpyruvate:UDP-N-acetyl-D-glucosamine 1-carboxyvinyl-transferase | UDP-N-acetyl-alpha-D-glucosamine(2-) + phosphoenolpyruvate <-> UDP-N-acetyl-3-O-(1-carboxylatovinyl)-alpha-D-glucosamine + phosphate | intracellular | 2.5.1.7 | SHJGH_4185 or SHJGH_6829 | -
UDP-N-acetyl-D-glucosamine:N-acetyl-alpha-D-muramyl(oyl-L-Ala-gamma-D-Glu-L-Lys-D-Ala-D-Ala)-diphosphoundecaprenol 4-beta-N-acetylglucosaminlytransferase | H(+) + undecaprenyldiphosphonato-N-acetyl-(N-acetylglucosaminyl)muramoyl-L-alanyl-gamma-D-glutamyl-L-lysyl-D-alanyl-D-alanine + UDP <-> undecaprenyldiphosphonato-N-acetylmuramoyl-L-alanyl-D-gamma-glutamyl-L-lysyl-D-alanyl-D-alanine + UDP-N-acetyl-alpha-D-glucosamine(2-) | intracellular | 2.4.1.227 | SHJGH_3329 | -